Bacteroides stercoris ATCC 43183 (cgj-tang/MAMBO_MCMC_run), a genome-scale metabolic model of Bacteroides stercoris ATCC 43183: subsystems with one or two reactions
The model file names no subsystems; reactions are grouped by the subsystem or pathway that their identifiers have in BiGG, VMH, KEGG or MetaCyc, so a group may be only a fragment of its pathway.

- 4-nitrophenyl phosphate(2-) + Water => proton + hydrogenphosphate + 4-Hydroxynitrobenzene, p-Nitrophenol in the cytosol. 4-Nitrophenyl phosphate phosphohydrolase (EC 3.1.3.1, 3.1.3.2, 3.1.3.41), encoded by 0000000.0.peg.2344 or 0000000.0.peg.3079 or 0000000.0.peg.3239.
Subsystem: Aminobenzoate degradation

- N-acetyl-D-glucosamine + ATP => N-acetyl-D-glucosamine 6-phosphate(2-) + ADP + proton in the cytosol. N-acetylglucosamine kinase (EC 2.7.1.59), no gene assigned.
Subsystem: Murein Recycling

- proton + pyruvate + Thiamine diphosphate => carbon dioxide + Hydroxy ethyl Thiamin diphosphate in the cytosol. pyruvatethiamin diphosphate acetaldehydetransferase (EC 2.2.1.6), encoded by 449673.7.peg.2782 and 449673.7.peg.2783.
Subsystem: Energy Production and Conversion

- (S)-2-Acetolactate + Thiamine diphosphate <=> Hydroxy ethyl Thiamin diphosphate + pyruvate in the cytosol. 2-Acetolactate pyruvate-lyase (carboxylating) (EC 2.2.1.6), encoded by 449673.7.peg.2782 and 449673.7.peg.2783.
- N(2)-acetyl-L-ornithine + L-glutamate(1-) <=> N-acetyl-L-glutamate(2-) + Ornithine in the cytosol. ornithine transacetylase (EC 2.3.1.35), encoded by 449673.7.peg.2258.
Subsystem: Amino Acid Metabolism

- N(2)-acetyl-L-ornithine + Water <=> acetate + Ornithine in the cytosol. Acetylornithine deacetylase, reversible (EC 3.5.1.14, 3.5.1.16), encoded by 0000000.0.peg.2258.
Subsystem: UREA CYCLE

- Adenylylselenate + ATP => 3'-Phosphoadenylylselenate + ADP + proton in the cytosol. adenylyl-selenate kinase (EC 2.7.1.25), encoded by 449673.7.peg.1633.
Subsystem: Selenoamino acid metabolism

- 2-Aminoethylphosphonate + pyruvate => L-alanine + Phosphonoacetaldehyde in the cytosol. 2 aminoethylphosphonate pyruvate transaminase (EC 2.6.1.37), encoded by 0000000.0.peg.1385.
Subsystem: Phosphonate and phosphinate metabolism

- N,N-diacetylchitobiose + Water <=> 2 N-acetyl-D-glucosamine in the cytosol. Hexosaminidase (EC 3.2.1.52), encoded by 0000000.0.peg.1455 or 0000000.0.peg.1461 or 0000000.0.peg.2245 or 0000000.0.peg.2379 or 0000000.0.peg.2694 or 0000000.0.peg.3236 or 0000000.0.peg.548.
- UDP-N-acetyl-alpha-D-glucosamine(2-) <=> UDP-N-acetyl-D-galactosamine(2-) in the cytosol. UDP-N-acetylglucosamine 4-epimerase (EC 5.1.3.7), encoded by 0000000.0.peg.1097.
Subsystem: Aminosugars metabolism

- 5-amino-1-(5-phospho-D-ribosyl)imidazole + Water => 4-Amino-5-hydroxymethyl-2-methylpyrimidine + glycolaldehyde + 0.5 O2 + hydrogenphosphate in the cytosol. 4-amino-5-hydroxymethyl-2-methylpyrimidine synthetase, encoded by 0000000.0.peg.1190.
- ATP + Thiamin => AMP + proton + Thiamine diphosphate in the cytosol. Thiamin pyrophosphokinase (EC 2.7.6.2) (EC 4.2.3.1), encoded by 0000000.0.peg.301.
Subsystem: Thiamine metabolism

- formaldehyde + Water + Nicotinamide adenine dinucleotide => Formate + 2 proton + Nicotinamide adenine dinucleotide - reduced in the cytosol. aldehyde dehydrogenase (formaldehyde, NAD) (EC 1.2.1.46), no gene assigned.
- 2 proton [cytosol] + Menaquinol 8 [cytosol] + 0.5 O2 [cytosol] => Water [cytosol] + 2 proton [extracellular] + Menaquinone 8 [cytosol]. cytochrome oxidase bd (menaquinol-8: 2 protons) (EC 1.10.3.12), encoded by (0000000.0.peg.100 and 0000000.0.peg.99) or 0000000.0.peg.1991.
Subsystem: Redox Metabolism

- amylose (n=300 repeat units, alpha-1,4-glc) + 199 Water => 100 D-glucose + 100 Maltose in the extracellular. amylose hydrolysis by alpha-1,4-amylase (EC 3.2.1.1), no gene assigned.
Subsystem: Starch metabolism

- chorismate + Ammonium => anthranilate + Water + proton + pyruvate in the cytosol. anthranilate synthase 2 (EC 4.1.3.27), encoded by 449673.7.peg.653 and 449673.7.peg.654.
- N-(5-Phospho-D-ribosyl)anthranilate <=> 1-(2-Carboxyphenylamino)-1-deoxy-D-ribulose 5-phosphate in the cytosol. phosphoribosylanthranilate isomerase (EC 5.3.1.24), encoded by 449673.7.peg.657.
Subsystem: Phenylalanine, tyrosine and tryptophan biosynthesis

- L-argininium(1+) + Water => Ornithine + Urea in the cytosol. arginase (EC 3.5.3.1), encoded by 0000000.0.peg.1350.
Subsystem: Urea cycle/amino group metabolism

- ADP [cytosol] + 4 proton [extracellular] + hydrogenphosphate [cytosol] => ATP [cytosol] + Water [cytosol] + 3 proton [cytosol]. ATP synthase (four protons for one ATP) (EC 3.6.3.14), encoded by 0000000.0.peg.1098 and 0000000.0.peg.1099 and 0000000.0.peg.1101 and 0000000.0.peg.1102 and 0000000.0.peg.1103 and 0000000.0.peg.1104 and 0000000.0.peg.1105 and 0000000.0.peg.1106.
- Reduced ferredoxin => Oxidized ferredoxin + Hydrogen in the cytosol. hydrogen:ferredoxin oxidoreductase (EC 1.12.7.2), no gene assigned.
Subsystem: Respiration

- ATP + butyrate <=> ADP + Butanoyl phosphate in the cytosol. Butyrate kinase, reversible (EC 2.7.2.7), encoded by 0000000.0.peg.1821.
- Butanoyl-CoA + hydrogenphosphate <=> Butanoyl phosphate + Coenzyme A in the cytosol. Phosphate butyryltransferase (EC 2.3.1.19), encoded by 0000000.0.peg.1822.
Subsystem: Butanoate metabolism

- Carbamate + 2 proton <=> carbon dioxide + Ammonium in the cytosol. carbamate hydro-lyase (EC 4.2.1.104), no gene assigned.
- carbon dioxide + Water <=> proton + Bicarbonate in the cytosol. carboxylic acid dissociation (EC 4.2.1.1), encoded by 0000000.0.peg.310.
Subsystem: Nitrogen metabolism

- Choline sulfate + Water => Choline + proton + sulfate in the cytosol. Choline sulfate sulfohydrolase (EC 3.1.6.6), encoded by 0000000.0.peg.2160.
Subsystem: Alternate Carbon and Nitrogen source, Amines and Polyamines Metabolism

- dCMP + Water + proton <=> dUMP + Ammonium in the cytosol. dCMP deaminase (EC 3.5.4.12), encoded by 0000000.0.peg.3158.
- ITP(3-) + Uridine => proton + IDP(3-) + UMP in the cytosol. Uridine kinase (ITP:Uridine) (EC 3.2.1.18), encoded by 0000000.0.peg.1503 or 0000000.0.peg.1835.
Subsystem: Pyrimidine metabolism

- 4-hydroxy-2-oxoglutarate(2-) <=> glyoxylate + pyruvate in the cytosol. 2-dehydro-3-deoxy-phosphogluconate aldolase (EC 4.1.2.14), encoded by 0000000.0.peg.677.
- glycolate + Nicotinamide adenine dinucleotide <=> glyoxylate + proton + Nicotinamide adenine dinucleotide - reduced in the cytosol. Glycolate dehydrogenase (NAD) (EC 1.1.1.26), no gene assigned.
Subsystem: Glyoxylate and dicarboxylate metabolism

- Dihydroneopterin => 2-Amino-4-hydroxy-6-hydroxymethyl-7,8-dihydropteridine + glycolaldehyde in the cytosol. dihydroneopterin aldolase (EC 4.1.2.25), encoded by 0000000.0.peg.2856.
- 2-Amino-4-hydroxy-6-hydroxymethyl-7,8-dihydropteridine + 4-Aminobenzoate => Dihydropteroate + Water in the cytosol. dihydropteroate synthase (EC 2.5.1.15), encoded by 0000000.0.peg.2315.
Subsystem: Folate biosynthesis

- GTP + 3 Water => 2,5-Diamino-6-hydroxy-4-(5-phosphoribosylamino)-pyrimidine + Formate + 2 proton + Diphosphate in the cytosol. GTP cyclohydrolase II (EC 3.5.4.25), encoded by 0000000.0.peg.358.
- 2,5-Diamino-6-hydroxy-4-(5-phosphoribosylamino)-pyrimidine + Water + proton => 5-Amino-6-(5-phosphoribosylamino)uracil + Ammonium in the cytosol. diaminohydroxyphosphoribosylaminopyrimidine deaminase (EC 3.5.4.26), encoded by 0000000.0.peg.584.
Subsystem: Riboflavin metabolism

- ATP + Coenzyme A + tetradecanoate (n-C14:0) <=> AMP + Diphosphate + Tetradecanoyl-CoA (n-C14:0CoA) in the cytosol. fatty-acid--CoA ligase (tetradecanoate) (EC 6.2.1.3), encoded by 0000000.0.peg.1790 or 0000000.0.peg.1948 or 0000000.0.peg.2259 or 0000000.0.peg.2491 or 0000000.0.peg.2861.
Subsystem: Fatty Acid Degradation

- ATP + Glycine + 5-Phospho-beta-D-ribosylamine => ADP + N1-(5-Phospho-D-ribosyl)glycinamide + proton + hydrogenphosphate in the cytosol. phosphoribosylglycinamide synthetase (EC 6.3.4.13), encoded by 449673.7.peg.2013.
- 10-Formyltetrahydrofolate + N1-(5-Phospho-D-ribosyl)glycinamide => N2-Formyl-N1-(5-phospho-D-ribosyl)glycinamide + proton + 5,6,7,8-Tetrahydrofolate in the cytosol. phosphoribosylglycinamide formyltransferase, irreversible (EC 2.1.2.2), encoded by 449673.7.peg.2169 or 449673.7.peg.2476.
Subsystem: Purine synthesis

- Glycine + proton + Lipoylprotein => S-Aminomethyldihydrolipoylprotein + carbon dioxide in the cytosol. glycine-cleavage complex (EC 1.4.4.2), encoded by 0000000.0.peg.974.
Subsystem: Glycine, serine and threonine metabolism

- S-Aminomethyldihydrolipoylprotein + 5,6,7,8-Tetrahydrofolate => Dihydrolipolprotein + 5,10-Methylenetetrahydrofolate + Ammonium in the cytosol. glycine cleavage complex (EC 2.1.2.10), encoded by 0000000.0.peg.1840 and 0000000.0.peg.219.
Subsystem: One carbon pool by folate

- ATP + Ammonium + Undecaprenyl-diphospho-N-acetylmuramoyl-(N-acetylglucosamine)-L-ala-D-glu-meso-2,6-diaminopimeloyl-D-ala-D-ala => ADP + proton + hydrogenphosphate + Undecaprenyl-diphospho-N-acetylmuramoyl-(N-acetylglucosamine)-L-alanyl-D-glutaminyl-meso-2,6-diaminopimeloyl-D-alanyl-D-alanine in the cytosol. glutamine synthetase (uaagmda) (EC 6.3.1.2), encoded by 0000000.0.peg.1325.
Subsystem: Peptidoglycan biosynthesis

- 2 glyoxylate + proton => 2-Hydroxy-3-oxopropanoate + carbon dioxide in the cytosol. glyoxalate carboligase (EC 4.1.1.47), no gene assigned.
Subsystem: Glyoxylate Metabolism

- Glycylphenylalanine + Water <=> Glycine + L-phenylalanine in the cytosol. hydrolysis of glycylphenylalanine (EC 3.4.11.2, 3.4.13), encoded by 0000000.0.peg.1026 or 0000000.0.peg.1478 or 0000000.0.peg.2407 or 0000000.0.peg.2952.
Subsystem: Alternate Carbon and Nitrogen source, Dipeptide Metabolism

- 2-Oxoglutarate + L-Histidinol phosphate <=> L-glutamate(1-) + 3-(Imidazol-4-yl)-2-oxopropyl phosphate in the cytosol. Histidinol-phosphate aminotransferase (EC 2.6.1.9), encoded by 449673.7.peg.1518.
Subsystem: Amino acids and related molecules

- L-Arogenate + Oxaloacetate <=> L-aspartate(1-) + Prephenate in the cytosol. L-arogenate:2-oxoglutarate aminotransferase (EC 2.6.1.57), encoded by 449673.7.peg.3253.
- ATP + Coenzyme A + phenylacetate <=> AMP + phenylacetyl-CoA(4-) + Diphosphate in the cytosol. phenylacetate-CoA ligase (EC 6.2.1.30), no gene assigned.
Subsystem: Phenylalanine metabolism

- Dihydroxyacetone phosphate => methylglyoxal + hydrogenphosphate in the cytosol. methylglyoxal synthase (EC 4.2.3.3), encoded by 0000000.0.peg.1351 or 0000000.0.peg.2857.
- Reduced glutathione + methylglyoxal => (R)-S-lactoylglutathionate(1-) in the cytosol. lactoylglutathione lyase (EC 4.4.1.5), encoded by 0000000.0.peg.499.
Subsystem: Methylglyoxal Metabolism

- L-Arogenate + Nicotinamide adenine dinucleotide <=> carbon dioxide + Nicotinamide adenine dinucleotide - reduced + L-tyrosine in the cytosol. Arogenate dehydrogenase (NAD+) (EC 1.3.1.43), encoded by 449673.7.peg.3255.
- 4-hydroxyphenylacetate + ATP + Coenzyme A <=> AMP + 4-Hydroxyphenylacetyl-CoA + Diphosphate in the cytosol. phenylacetate-CoA ligase (hydroxyphenylacetate) (EC 6.2.1.-), no gene assigned.
Subsystem: Tyrosine metabolism

- (S)-malate(2-) + Nicotinamide adenine dinucleotide phosphate => carbon dioxide + Nicotinamide adenine dinucleotide phosphate - reduced + pyruvate in the cytosol. malic enzyme (NADP) (EC 1.1.1.40), encoded by 0000000.0.peg.2695.
Subsystem: Anaplerotic Reactions

- Succinyl-CoA <=> (R)-methylmalonyl-CoA(5-) in the cytosol. Methylmalonyl-CoA mutase (EC 5.4.99.2), encoded by 0000000.0.peg.2815 and 0000000.0.peg.2816.
Subsystem: Propanoate metabolism

- 4.5 proton [cytosol] + Nicotinamide adenine dinucleotide - reduced [cytosol] + Ubiquinone-8 [cytosol] => 3.5 proton [extracellular] + Nicotinamide adenine dinucleotide [cytosol] + Ubiquinol-8 [cytosol]. NADH dehydrogenase (ubiquinone-8 & 3.5 protons) (EC 1.6.5.3), encoded by 0000000.0.peg.2923 and 0000000.0.peg.2924 and 0000000.0.peg.2925 and 0000000.0.peg.2927 and 0000000.0.peg.2928 and 0000000.0.peg.2929 and 0000000.0.peg.2930 and 0000000.0.peg.2931 and 0000000.0.peg.2932 and 0000000.0.peg.2933.
Subsystem: Oxidoreduction of electron transfer metabolites

- dTTP + Nicotinamide adenine dinucleotide => dTDP + proton + Nicotinamide adenine dinucleotide phosphate in the cytosol. NAD kinase (dTTP) (EC 2.7.1.23), encoded by 0000000.0.peg.3270.
Subsystem: Nucleotides and nucleic acids

- proton + Nicotinate + 5-Phospho-alpha-D-ribose 1-diphosphate => Nicotinate D-ribonucleotide + Diphosphate in the cytosol. NAPRTase (EC 6.3.4.21), no gene assigned.
Subsystem: Nicotinate and nicotinamide metabolism

- ATP + IDP(3-) <=> ADP + ITP(3-) in the cytosol. nucleoside-diphosphate kinase (ATP:IDP) (EC 2.7.4.6), no gene assigned.
Subsystem: Purine metabolism

- Water + NMN => hydrogenphosphate + N-Ribosylnicotinamide in the cytosol. 5-nucleotidase (dTMP) (EC 3.1.3.35, 3.1.3.5, 3.1.3.89), encoded by 0000000.0.peg.1738 or (0000000.0.peg.380 and 0000000.0.peg.381).
Subsystem: Vitamin B2 metabolism

- Water + Phosphonoacetaldehyde => acetaldehyde + hydrogenphosphate in the cytosol. phosphonoacetaldehyde hydrolase (EC 3.11.1.1), encoded by 0000000.0.peg.1384.
Subsystem: aminophosphonate metabolism

- ATP + Bicarbonate + pyruvate => ADP + proton + Oxaloacetate + hydrogenphosphate in the cytosol. pyruvate carboxylase (EC 6.4.1.1), encoded by 0000000.0.peg.899.
Subsystem: TCA cycle

- proton + Precorrin 8 => Hydrogenobyrinate in the cytosol. precorrin-8X methylmutase (EC 5.4.1.2), encoded by 0000000.0.peg.792.
Subsystem: Cofactor biosynthesis: Vitamin B12

- proton + lipoamide + pyruvate => S-Acetyldihydrolipoamide + carbon dioxide in the cytosol. pyruvate dehydrogenase (lipoamide) (EC 1.2.4.1), no gene assigned.
- S-Acetyldihydrolipoamide + Coenzyme A <=> Acetyl-CoA + dihydrolipoamide in the cytosol. pyruvate dehydrogenase (dihydrolipoamide) reversible (EC 2.3.1.12), no gene assigned.
Subsystem: Gluconeogenesis

- ATP + hydrogenphosphate + pyruvate => AMP + proton + Phosphoenolpyruvate + Diphosphate in the cytosol. Pyruvate,phosphate dikinase. (EC 2.7.9.1), encoded by 0000000.0.peg.1035.
Subsystem: Central Metabolism

- D-4'-Phosphopantothenate + ATP + L-cysteine => N-((R)-4-Phosphopantothenoyl)-L-cysteine + AMP + proton + Diphosphate in the cytosol. phosphopantothenate-cysteine ligase (EC 3.1.3.4), encoded by 0000000.0.peg.860.
Subsystem: CoA Biosynthesis

- Water + Raffinose => D-Fructose + Melibiose in the cytosol. raffinose hydrolyzing enzyme (EC 3.2.1.26), encoded by 0000000.0.peg.3051.
Subsystem: Raffinose Metabolism

- ATP + proton + sulfate => 5'-adenylyl sulfate(2-) + Diphosphate in the cytosol. sulfate adenylyltransferase (EC 2.7.7.4), encoded by 0000000.0.peg.1634 and 0000000.0.peg.1635.
Subsystem: Nucleotides

- 2 proton + 2 superoxide => Hydrogen peroxide + O2 in the cytosol. superoxide dismutase (EC 1.15.1.1), encoded by 0000000.0.peg.1040.
Subsystem: ROS Detoxification

- 45 UDP-N-acetyl-D-galactosamine(2-) + 45 UDP-D-glucuronate <=> 45 proton + teichuronic acid (GlcA + GalNac, 45 repeating unit) + 45 UDP + 45 UMP in the cytosol. teichuronic acid n=45 unlinked GalNAc-GlcA repeated, encoded by 0000000.0.peg.665.
Subsystem: Cell wall

- Hydrogen peroxide + Reduced thioredoxin => 2 Water + Oxidized thioredoxin in the cytosol. hydrogen peroxide reductase (thioredoxin) (EC 1.11.1.7), encoded by 0000000.0.peg.1550 or 0000000.0.peg.2999.
Subsystem: Cofactor and Prosthetic Group Metabolism

- proton + Nicotinamide adenine dinucleotide phosphate - reduced + Oxidized thioredoxin <=> Nicotinamide adenine dinucleotide phosphate + Reduced thioredoxin in the cytosol. Thioredoxin reductase (EC 1.8.1.9), encoded by 0000000.0.peg.3098.
Subsystem: Sulfur metabolism

- C-(3-Indolyl)-glycerol 3-phosphate <=> Glyceraldehyde 3-phosphate + Indole in the cytosol. (1S,2R)-1-C-(indol-3-yl)glycerol 3-phosphate (EC 4.2.1.20), encoded by 449673.7.peg.2630 or (449673.7.peg.652 and 449673.7.peg.658).
- Indole + L-serine <=> Water + L-tryptophan in the cytosol. Tryptophan synthase (indole), reversible (EC 4.2.1.20), encoded by 449673.7.peg.2630 or (449673.7.peg.652 and 449673.7.peg.658).
Subsystem: Tryptophan metabolism

- 2-Octaprenyl-6-methoxy-1,4-benzoquinone + S-Adenosyl-L-methionine => 2-Octaprenyl-3-methyl-6-methoxy-1,4-benzoquinone + S-Adenosyl-L-homocysteine + proton in the cytosol. URFGTT (EC 2.1.1.-), encoded by 0000000.0.peg.3185 or 0000000.0.peg.624.
Subsystem: Ubiquinone Biosynthesis